One subsystem of KBase model GCF_000495935.2, a genome-scale metabolic model of Elizabethkingia anophelis NUHP1: 19 reactions and 22 genes.
The model file names no subsystems; reactions are grouped by the subsystem or pathway that their identifiers have in BiGG, VMH, KEGG or MetaCyc, so a group may be only a fragment of its pathway.

1. ATP:oxaloacetate carboxy-lyase (transphosphorylating;phosphoenolpyruvate-forming), EC 4.1.1.49
   ATP + Oxaloacetate => ADP + CO2 + Phosphoenolpyruvate  (cytosol)
   Genes: BD94_RS18575
   KEGG R00341

2. ATP:pyruvate 2-O-phosphotransferase, EC 2.7.1.40
   ATP + Pyruvate <=> ADP + Phosphoenolpyruvate + H+  (cytosol)
   Genes: BD94_RS01655
   KEGG R00200

3. 2-phospho-D-glycerate hydro-lyase (phosphoenolpyruvate-forming), EC 4.2.1.11
   2-Phospho-D-glycerate <=> H2O + Phosphoenolpyruvate  (cytosol)
   Genes: BD94_RS17885
   KEGG R00658

4. D-Glyceraldehyde-3-phosphate:NAD+ oxidoreductase(phosphorylating), EC 1.2.1.12, 1.2.1.59
   NAD + Phosphate + Glyceraldehyde3-phosphate <=> NADH + H+ + 1,3-Bisphospho-D-glycerate  (cytosol)
   Genes: BD94_RS03635
   KEGG R01061

5. ATP:3-phospho-D-glycerate 1-phosphotransferase, EC 2.7.2.3
   ATP + 3-Phosphoglycerate <=> ADP + 1,3-Bisphospho-D-glycerate  (cytosol)
   Genes: BD94_RS20070
   KEGG R01512

6. D-glyceraldehyde-3-phosphate aldose-ketose-isomerase, EC 5.3.1.1
   Glyceraldehyde3-phosphate <=> Glycerone-phosphate  (cytosol)
   Genes: BD94_RS05890
   KEGG R01015

7. glycogen synthase (ADPGlc), EC 2.4.1.21
   ADPglucose + glycogen(n-1) <=> ADP + Glycogen  (cytosol)
   Genes: BD94_RS09645

8. 2-Phospho-D-glycerate 2,3-phosphomutase, EC 5.4.2.1, 5.4.2.11, 5.4.2.12
   2-Phospho-D-glycerate <=> 3-Phosphoglycerate  (cytosol)
   Genes: BD94_RS11785
   KEGG R01518

9. Ethanol:NAD+ oxidoreductase, EC 1.1.1.1, 1.1.1.71
   NAD + Ethanol <=> NADH + H+ + Acetaldehyde  (cytosol)
   Genes: BD94_RS15105 and BD94_RS08650
   KEGG R00754

10. Acetaldehyde:NAD+ oxidoreductase, EC 1.2.1.3, 1.2.1.5
   H2O + NAD + Acetaldehyde => NADH + Acetate + 2 H+  (cytosol)
   Genes: BD94_RS15110
   KEGG R00710

11. Acetate:CoA ligase (AMP-forming), EC 6.2.1.1
   ATP + CoA + Acetate <=> PPi + AMP + Acetyl-CoA + H+  (cytosol)
   Genes: BD94_RS10195 and BD94_RS13400
   KEGG R00235

12. acetyl-CoA:enzyme N6-(dihydrolipoyl)lysine S-acetyltransferase, EC 2.3.1.12
   Acetyl-CoA + Dihydrolipoamide <=> CoA + S-Acetyldihydrolipoamide  (cytosol)
   Genes: BD94_RS09910
   KEGG R02569

13. 2-(alpha-Hydroxyethyl)thiamine diphosphate:lipoamide, EC 1.2.4.1
   Lipoamide + 2-Hydroxyethyl-ThPP <=> TPP + S-Acetyldihydrolipoamide  (cytosol)
   Genes: BD94_RS09905 and BD94_RS02200
   KEGG R03270

14. pyruvate:thiamin diphosphate acetaldehydetransferase (decarboxylating), EC 1.2.4.1, 2.2.1.6, 4.1.1.1
   Pyruvate + TPP + H+ => CO2 + 2-Hydroxyethyl-ThPP  (cytosol)
   Genes: (BD94_RS16790 and BD94_RS16795) or (BD94_RS09905 and BD94_RS02200)
   KEGG R00014

15. alpha-D-Glucose 6-phosphate ketol-isomerase, EC 5.1.3.15, 5.3.1.9
   D-glucose-6-phosphate <=> beta-D-Glucose 6-phosphate  (cytosol)
   Genes: BD94_RS19165
   KEGG R02739

16. beta-D-Glucose 6-phosphate ketol-isomerase, EC 5.3.1.9
   beta-D-Glucose 6-phosphate <=> D-fructose-6-phosphate  (cytosol)
   Genes: BD94_RS19165
   KEGG R03321

17. ATP:beta-D-glucose 6-phosphotransferase, EC 2.7.1.1, 2.7.1.2
   ATP + beta-D-Glucose <=> ADP + H+ + beta-D-Glucose 6-phosphate  (cytosol)
   Genes: BD94_RS18540 and BD94_RS14155
   KEGG R01600

18. D-glucose 1-epimerase, EC 5.1.3.3
   D-Glucose <=> beta-D-Glucose  (cytosol)
   Genes: BD94_RS05965
   KEGG R01602

19. alpha-D-Glucose 1-phosphate 1,6-phosphomutase, EC 5.4.2.2, 5.4.2.5
   D-glucose-6-phosphate => Glucose-1-phosphate  (cytosol)
   KEGG R08639

Genes: BD94_RS18575, BD94_RS09905, BD94_RS02200, BD94_RS01655, BD94_RS03635, BD94_RS15110, BD94_RS19165, BD94_RS05890, BD94_RS09645, BD94_RS09910, BD94_RS18540, BD94_RS14155, BD94_RS20070, BD94_RS11785, BD94_RS15105, BD94_RS08650, BD94_RS16790, BD94_RS16795, BD94_RS17885, BD94_RS10195, BD94_RS13400, BD94_RS05965

Subsystem: Glycolysis / Gluconeogenesis